# Degradation of aromatic compounds - Nocardia wallacei
KEGG pathway nwl01220
Organism: Nocardia wallacei (Prokaryotes > Bacteria > Actinomycetota > Nocardia)
Derived from the reference map by orthology, which does not show that the pathway is active here.
Class: Pathway map

Trans-cinnamate degradation, trans-cinnamate => acetyl-CoA (module M00545, complete in this genome)
(1) trans-Cinnamate => cis-3-(3-Carboxyethenyl)-3,5-cyclohexadiene-1,2-diol. trans-Cinnamate + Oxygen + NADH + H+ <=> cis-3-(3-Carboxyethenyl)-3,5-cyclohexadiene-1,2-diol + NAD+ (R06783, EC 1.14.12.19). Catalysed by 3-phenylpropionate/trans-cinnamate dioxygenase ferredoxin reductase component: NWFMUON74_16350, NWFMUON74_38840, NWFMUON74_55110.
(2) cis-3-(3-Carboxyethenyl)-3,5-cyclohexadiene-1,2-diol => trans-2,3-Dihydroxycinnamate. Reaction R06785. No gene is listed for this step.
(3) From the substrate of step 1: trans-Cinnamate => trans-3-Hydroxycinnamate. Reaction R06781. No gene is listed for this step.
(4) trans-3-Hydroxycinnamate => trans-2,3-Dihydroxycinnamate. trans-3-Hydroxycinnamate + Oxygen + NADH + H+ <=> trans-2,3-Dihydroxycinnamate + H2O + NAD+ (R06787, EC 1.14.13.127). Catalysed by 3-(3-hydroxy-phenyl)propionate hydroxylase: mhpA_1 (NWFMUON74_27400), mhpA_2 (NWFMUON74_38870).
(5) trans-2,3-Dihydroxycinnamate => 2-Hydroxy-6-ketononatrienedioate. trans-2,3-Dihydroxycinnamate + Oxygen <=> 2-Hydroxy-6-ketononatrienedioate (R06788, EC 1.13.11.16). Catalysed by 2,3-dihydroxyphenylpropionate 1,2-dioxygenase: mhpB (NWFMUON74_27410).
(6) 2-Hydroxy-6-ketononatrienedioate => 2-Hydroxy-2,4-pentadienoate. 2-Hydroxy-6-ketononatrienedioate + H2O <=> 2-Hydroxy-2,4-pentadienoate + Fumarate (R06789, EC 3.7.1.14). Catalysed by 2-hydroxy-6-oxonona-2,4-dienedioate hydrolase: NWFMUON74_27310, NWFMUON74_27390.
(7) 2-Hydroxy-2,4-pentadienoate => 4-Hydroxy-2-oxopentanoate. 2-Hydroxy-2,4-pentadienoate + H2O <=> 4-Hydroxy-2-oxopentanoate (R02601, EC 4.2.1.80). Catalysed by 2-keto-4-pentenoate hydratase: NWFMUON74_04870, NWFMUON74_37290.
(8) 4-Hydroxy-2-oxopentanoate => Acetaldehyde. Acetaldehyde + Pyruvate <=> 4-Hydroxy-2-oxopentanoate (R00750, EC 4.1.3.39). Catalysed by 4-hydroxy 2-oxovalerate aldolase: bphI-2 (NWFMUON74_04890), NWFMUON74_37270.
(9) Acetaldehyde => Acetyl-CoA. Acetaldehyde + CoA + NAD+ <=> Acetyl-CoA + NADH + H+ (R00228, EC 1.2.1.10). Catalysed by acetaldehyde dehydrogenase: NWFMUON74_04880, mhpF (NWFMUON74_37280).

Further reactions
- gamma-Oxalocrotonate => 2-Hydroxy-2,4-pentadienoate. gamma-Oxalocrotonate <=> 2-Hydroxy-2,4-pentadienoate + CO2 (R02602, EC 4.1.1.77). Catalysed by 2-oxo-3-hexenedioate decarboxylase: NWFMUON74_07310.
- 2-Oxo-5-methyl-cis-muconate => 2-Hydroxy-cis-hex-2,4-dienoate. 2-Oxo-5-methyl-cis-muconate <=> 2-Hydroxy-cis-hex-2,4-dienoate + CO2 (R05374, EC 4.1.1.77). Catalysed by 2-oxo-3-hexenedioate decarboxylase: NWFMUON74_07310.
- 2-Oxo-2,3-dihydrofuran-5-acetate => 3-Oxoadipate. 2-Oxo-2,3-dihydrofuran-5-acetate + H2O <=> 3-Oxoadipate (R02991, EC 3.1.1.24). Catalysed by 3-oxoadipate enol-lactonase: NWFMUON74_13020, pcaD (NWFMUON74_62740).
- 2-Hydroxycyclohexane-1-carbonyl-CoA => 2-Oxocyclohexane-1-carbonyl-CoA. 2-Hydroxycyclohexane-1-carbonyl-CoA + NAD+ <=> 2-Oxocyclohexane-1-carbonyl-CoA + NADH + H+ (R05582, EC 1.1.1.-). Catalysed by 2-hydroxycyclohexanecarboxyl-CoA dehydrogenase: fabG_3 (NWFMUON74_28200), NWFMUON74_28640.
- Succinate + 2-Hydroxy-2,4-pentadienoate => 2-Hydroxy-6-oxonona-2,4-diene-1,9-dioate. 2-Hydroxy-2,4-pentadienoate + Succinate <=> 2-Hydroxy-6-oxonona-2,4-diene-1,9-dioate + H2O (R02603, EC 3.7.1.14). Catalysed by 2-hydroxy-6-oxonona-2,4-dienedioate hydrolase: NWFMUON74_27310, NWFMUON74_27390.
- 2-Carboxy-2,5-dihydro-5-oxofuran-2-acetate => 2-Oxo-2,3-dihydrofuran-5-acetate. 2-Carboxy-2,5-dihydro-5-oxofuran-2-acetate <=> 2-Oxo-2,3-dihydrofuran-5-acetate + CO2 (R03470, EC 4.1.1.44). Catalysed by 4-carboxymuconolactone decarboxylase: NWFMUON74_03320, pcaC (NWFMUON74_03580), NWFMUON74_26930.
- Cyclohexanone => epsilon-Caprolactone. Cyclohexanone + Oxygen + NADPH + H+ <=> epsilon-Caprolactone + NADP+ + H2O (R02231, EC 1.14.13.22). Catalysed by cyclohexanone monooxygenase: NWFMUON74_28330.
- 3,4-Dihydroxy-9,10-secoandrosta-1,3,5(10)-triene-9,17-dione => 3-Hydroxy-5,9,17-trioxo-4,5:9,10-disecoandrosta-1(10),2-dien-4-oate. 3,4-Dihydroxy-9,10-secoandrosta-1,3,5(10)-triene-9,17-dione + Oxygen <=> 3-Hydroxy-5,9,17-trioxo-4,5:9,10-disecoandrosta-1(10),2-dien-4-oate (R04597, EC 1.13.11.25). Catalysed by 3,4-dihydroxy-9,10-secoandrosta-1,3,5(10)-triene-9,17-dione 4,5-dioxygenase: NWFMUON74_04930.
- 3-Hydroxy-5,9,17-trioxo-4,5:9,10-disecoandrosta-1(10),2-dien-4-oate => 3-[(3aS,4S,7aS)-7a-Methyl-1,5-dioxo-octahydro-1H-inden-4-yl]propanoate. 3-Hydroxy-5,9,17-trioxo-4,5:9,10-disecoandrosta-1(10),2-dien-4-oate + H2O <=> 3-[(3aS,4S,7aS)-7a-Methyl-1,5-dioxo-octahydro-1H-inden-4-yl]propanoate + (2Z,4Z)-2-Hydroxyhexa-2,4-dienoate (R09883, EC 3.7.1.17). Catalysed by 4,5:9,10-diseco-3-hydroxy-5,9,17-trioxoandrosta-1(10),2-diene-4-oate hydrolase: NWFMUON74_04940.
- 2,4-Dichlorophenol => 3,5-Dichlorocatechol. 2,4-Dichlorophenol + Oxygen + NADPH + H+ <=> 3,5-Dichlorocatechol + NADP+ + H2O (R03997, EC 1.14.13.20). Catalysed by 2,4-dichlorophenol 6-monooxygenase: NWFMUON74_39440, NWFMUON74_45630.
- 4-Chlorophenol => 4-Chlorocatechol. 4-Chlorophenol + Oxygen + NADPH + H+ <=> 4-Chlorocatechol + NADP+ + H2O (R05441, EC 1.14.13.20). Catalysed by 2,4-dichlorophenol 6-monooxygenase: NWFMUON74_39440, NWFMUON74_45630.
- 3-(3-Hydroxyphenyl)propanoic acid => 3-(2,3-Dihydroxyphenyl)propanoate. 3-(3-Hydroxyphenyl)propanoic acid + Oxygen + NADH + H+ <=> 3-(2,3-Dihydroxyphenyl)propanoate + H2O + NAD+ (R06786, EC 1.14.13.127). Catalysed by 3-(3-hydroxy-phenyl)propionate hydroxylase: mhpA_1, mhpA_2.
- 3-(2,3-Dihydroxyphenyl)propanoate => 2-Hydroxy-6-oxonona-2,4-diene-1,9-dioate. 3-(2,3-Dihydroxyphenyl)propanoate + Oxygen <=> 2-Hydroxy-6-oxonona-2,4-diene-1,9-dioate (R04376, EC 1.13.11.16). Catalysed by 2,3-dihydroxyphenylpropionate 1,2-dioxygenase: mhpB.
- Phenylpropanoate => cis-3-(Carboxy-ethyl)-3,5-cyclo-hexadiene-1,2-diol. Phenylpropanoate + Oxygen + NADH + H+ <=> cis-3-(Carboxy-ethyl)-3,5-cyclo-hexadiene-1,2-diol + NAD+ (R06782, EC 1.14.12.19). Catalysed by 3-phenylpropionate/trans-cinnamate dioxygenase ferredoxin reductase component: NWFMUON74_16350, NWFMUON74_38840, NWFMUON74_55110.
- 1-Hydroxymethylnaphthalene => 1-Naphthaldehyde. 1-Hydroxymethylnaphthalene + NAD+ <=> 1-Naphthaldehyde + NADH + H+ (R06917, EC 1.1.1.1). Catalysed by alcohol dehydrogenase, propanol-preferring: NWFMUON74_33920, NWFMUON74_42640.
- (2-Naphthyl)methanol => 2-Naphthaldehyde. (2-Naphthyl)methanol + NAD+ <=> 2-Naphthaldehyde + NADH + H+ (R06927, EC 1.1.1.1). Catalysed by alcohol dehydrogenase, propanol-preferring: NWFMUON74_33920, NWFMUON74_42640.

Modules complete in this genome
- Trans-cinnamate degradation, trans-cinnamate => acetyl-CoA (M00545)
